iCyn731 (Fxe/biomodels): Cysteine and methionine metabolism
Organism: an organism or community that the file does not name
19 reactions and 14 genes.
The model file names no subsystems; reactions are grouped by the subsystem or pathway that their identifiers have in BiGG, VMH, KEGG or MetaCyc, so a group may be only a fragment of its pathway.

- H2O + S-Adenosyl-homocysteine => Homocysteine + Adenosine in the cytosol. S-Adenosyl-L-homocysteine hydrolase (EC 3.3.1.1), encoded by Cyan7425_4402.
- Homocysteine + 5-Methyltetrahydrofolate => H+ + L-Methionine + Tetrahydrofolate in the cytosol. 5-Methyltetrahydrofolate:L-homocysteine S-methyltransferase (EC 2.1.1.13), encoded by Cyan7425_3503.
- H2O + ATP + L-Methionine => PPi + Phosphate + S-Adenosyl-L-methionine in the cytosol. ATP:L-methione S-adenosyltransferase (EC 2.5.1.6), encoded by Cyan7425_4132.
- H2O + N-Formyl-L-methionine => L-Methionine + Formate in the cytosol. N-Formyl-L-methionine amidohydrolase (EC 3.5.1.31), encoded by Cyan7425_2533.
- Phosphate + 5-Methylthioadenosine => Adenine + methylthioribose-1-phosphate in the cytosol. 5'-Methylthioadenosine:orthophosphate (EC 2.4.2.28), encoded by Cyan7425_3520.
- H2O + 5-Methylthioadenosine <=> Adenine + 5-Methylthio-D-ribose in the cytosol. Methylthioadenosine methylthioribohydrolase (EC 3.2.2.16), encoded by Cyan7425_1844.
- H2O + S-Adenosyl-homocysteine <=> Adenine + S-Ribosylhomocysteine in the cytosol. S-Adenosyl-L-homocysteine homocysteinylribohydrolase (EC 3.2.2.9), encoded by Cyan7425_1844.
- methylthioribose-1-phosphate <=> methylthioribulose-1-phosphate in the cytosol. 5-Methylthio-5-deoxy-D-ribose-1-phosphate ketol-isomerase (EC 5.3.1.23), encoded by Cyan7425_3816.
- Acetyl-CoA + L-Homoserine <=> CoA + O-Acetyl-L-homoserine in the cytosol. Acetyl-CoA:L-homoserine O-acetyltransferase (EC 2.3.1.31), encoded by Cyan7425_0283 or Cyan7425_2859.
- H2S + O-Acetyl-L-homoserine => H+ + Acetate + Homocysteine in the cytosol. O-Acetyl-L-homoserine acetate-lyase (adding methanethiol) (EC 2.5.1.47), encoded by Cyan7425_5034 or Cyan7425_4559.
- Acetate + Cytidine => O-Acetyl-L-homoserine + L-Cysteine in the cytosol. O-Acetyl-L-homoserine succinate-lyase (adding cysteine) (EC 2.5.1.49), encoded by Cyan7425_2860.
- H2O + L-Cysteine => NH3 + Pyruvate + H2S in the cytosol. L-Cysteine L-homocysteine-lyase (deaminating) (EC 4.4.1.1), encoded by Cyan7425_1266.
- H2O + Cytidine <=> NH3 + Pyruvate + Thiocysteine in the cytosol. L-Cystine Lysteine-lyase (deaminating) (EC 4.4.1.1), encoded by Cyan7425_1266.
- H2S + O-Acetyl-L-serine => H+ + Acetate + L-Cysteine in the cytosol. O3-Acetyl-L-serine acetate-lyase (adding hydrogen sulfide) (EC 2.5.1.47), encoded by Cyan7425_5034 or Cyan7425_4559.
- O-Acetyl-L-serine + H2S2O3 <=> Acetate + S-sulfocysteine in the cytosol. O3-Acetyl-L-serine acetate-lyase (adding hydrogen sulfide) (EC 2.5.1.48), encoded by Cyan7425_2860.
- H2S + O-Succinyl-L-homoserine => H+ + Succinate + Homocysteine in the cytosol. O-Succinyl-L-homoserine succinate-lyase (adding cysteine) (EC 2.5.1.48), encoded by Cyan7425_2860.
- O-Acetyl-L-homoserine + trdrd + H2S2O3 => Acetate + Sulfite + Homocysteine + trdox in the cytosol. O-Acetyl-L-homoserine acetate-lyase (adding methanethiol) (EC 2.5.1.49), encoded by Cyan7425_2860.
- Acetyl-CoA + L-Serine <=> CoA + O-Acetyl-L-serine in the cytosol. serine O-acetyltransferase (EC 2.3.1.30), encoded by Cyan7425_0397.
- H2O + O-Succinyl-L-homoserine => NH3 + H+ + Succinate + 2-Oxobutyrate in the cytosol. O-Succinyl-L-homoserine succinate-lyase (adding cysteine) (EC 2.5.1.48), encoded by Cyan7425_2860.